One subsystem of AGORA2 Staphylococcus aureus M0799, a genome-scale metabolic model of Staphylococcus aureus M0799, version 2.01: 5 reactions and 4 genes.

1. Propanoate:CoA ligase (AMP-forming) irreversible
   ATP + H+ + Propionate → Propinol adenylate + Diphosphate  (cytosol)
   Genes: U3I_RS17040

2. Propinol Adenylate:Coa Ligase (AMP-Forming) Ec:6.2.1.17 Ec:6.2.1.1
   Propinol adenylate + CoA ⇌ AMP + H+ + Propanoyl-CoA  (cytosol)
   Genes: U3I_RS17040

3. ATP:(R)-Glycerate 3-Phosphotransferase Ec:2.7.1.31
   ATP + D-glycerate → 3-Phospho-D-glycerate + ADP + H+  (cytosol)
   Genes: U3I_RS11690 or U3I_RS06595

4. Isocitrate:NADP+ Oxidoreductase (Decarboxylating) Ec:1.1.1.42
   Isocitrate + NADP+ ⇌ oxalatosuccinate(3-) + H+ + NADPH  (cytosol)
   Genes: U3I_RS16850

5. Oxalosuccinate:NADP+ Oxidoreductase (Decarboxylating) Ec:1.1.1.42
   oxalatosuccinate(3-) + H+ → 2-Oxoglutarate + CO2  (cytosol)
   Genes: U3I_RS16850

Subsystem: Unassigned